iexGF_MM_BT (opencobra/cobratoolbox): Bile Acid Biosynthesis
Organism: Bacteroides thetaiotaomicron VPI-5482
41 reactions and 19 genes.

- MMh + MMnadph + MMxol7aone -> MMnadp + MMxol7ah in the cytosol. aldo-keto reductase family 1, member D1 (delta 4-3-ketosteroid-5-beta-reductase), encoded by 208665.1.
- MMh + MMnadh + MMxol7ah -> MMnad + MMxol7ah2 in the cytosol. aldo-keto reductase family 1, member C4 (chlordecone reductase; 3-alpha hydroxysteroid dehydrogenase, type I; dihydrodiol dehydrogenase 4), encoded by 83702.1.
- MMh + MMnadph + MMxoldiolone -> MMnadp + MMxoldioloneh in the cytosol. aldo-keto reductase family 1, member D1 (delta 4-3-ketosteroid-5-beta-reductase), encoded by 208665.1.
- MMh + MMnadh + MMxoldioloneh -> MMnad + MMxoltriol in the cytosol. aldo-keto reductase family 1, member C4 (chlordecone reductase; 3-alpha hydroxysteroid dehydrogenase, type I; dihydrodiol dehydrogenase 4), encoded by 83702.1.
- MMatp + MMcoa + MMdhcholestanate -> MMdhcholestancoa + MMamp + MMppi in the endoplasmic reticulum. Very-long-chain-fatty-acid-CoA ligase, encoded by 26458.1.
- MMdhcholestancoa + 0.5 MMo2 -> MMdhcholoylcoa + MMh2o in the endoplasmic reticulum. alpha-methylacyl-CoA racemase (reductase), encoded by 17117.1 or 17117.2.
- MMatp + MMcoa + MMthcholstoic -> MMcholcoar + MMamp + MMppi in the endoplasmic reticulum. Very-long-chain-fatty-acid-CoA ligase, encoded by 26458.1.
- MMcholcoar -> MMcholcoas in the endoplasmic reticulum. alpha-methylacyl-CoA racemase, encoded by 17117.1 or 17117.2.
- 0.5 MMo2 + MMdhcholoylcoa + MMfadh2 -> MMfad + MMthcholoylcoa in the compartment x. acyl-Coenzyme A oxidase 2, branched chain, encoded by 93732.1.
- MMh + MMo2 + MMthcholoylcoa + MMnadph -> 2 MMh2o + MMnadp + MMdhocholoylcoa in the compartment x. hydroxysteroid (17-beta) dehydrogenase 4, encoded by 15488.1.
- MMcoa + MMdhocholoylcoa -> MMdgcholcoa + MMppcoa in the compartment x. peroxisomal thiolase 2, encoded by 20280.1.
- MMgly + MMdgcholcoa -> MMcoa + MMdgchol in the compartment x. bile acid Coenzyme A: amino acid N-acyltransferase, encoded by 12012.1.
- MMcoa + MMo2 + MMdhcholestancoa -> MMh2o + MMdcholcoa + MMppcoa in the compartment x. peroxisomal thiolase 2, encoded by 20280.1.
- MMgly + MMdcholcoa -> MMcoa + MMgdchola in the compartment x. bile acid Coenzyme A: amino acid N-acyltransferase, encoded by 12012.1.
- MMcoa + MMcholcoaone -> MMcholcoa + MMppcoa in the compartment x. peroxisomal thiolase 2, encoded by 20280.1.
- MMgly + MMcholcoa -> MMcoa + MMgchola in the compartment x. bile acid Coenzyme A: amino acid N-acyltransferase, encoded by 12012.1.
- MMcoa + MMatp + MMdhcholestanate -> MMdhcholestancoa + MMamp + MMppi in the compartment x. Very-long-chain-fatty-acid-CoA ligase, encoded by 26458.1.
- 0.5 MMo2 + MMdhcholestancoa -> MMdhcholoylcoa + MMh2o in the compartment x. alpha-methylacyl-CoA racemase (reductase), encoded by 17117.1 or 17117.2.
- MMcoa + MMatp + MMthcholstoic -> MMcholcoar + MMamp + MMppi in the compartment x. Very-long-chain-fatty-acid-CoA ligase, encoded by 26458.1.
- MMcholcoar -> MMcholcoas in the compartment x. alpha-methylacyl-CoA racemase, encoded by 17117.1 or 17117.2.
- MMo2 + MMfadh2 + MMcholcoas -> MMfad + MMcholcoads + 2 MMh2o in the compartment x. acyl-Coenzyme A oxidase 2, branched chain, encoded by 212647.1 or 212647.2.
- MMh + MMo2 + MMcholcoads + MMnadph -> MMh2o + MMnadp + MMcholcoaone in the compartment x. hydroxysteroid (17-beta) dehydrogenase 4, encoded by 15488.1.
- MMcholcoa + MMtaur -> MMcoa + MMtchola in the compartment x. bile acid Coenzyme A: amino acid N-acyltransferase, encoded by 12012.1.
- MMtaur + MMdcholcoa -> MMcoa + MMtdchola in the compartment x. bile acid Coenzyme A: amino acid N-acyltransferase, encoded by 12012.1.
- MMo2 + MMh + MMnadph + MMchsterol -> MMh2o + MMnadp + MMxol25oh in the endoplasmic reticulum. cholesterol 25-hydroxylase, encoded by 12642.1.
- MMnadp + MMxol7a -> MMh + MMnadph + MMxol7aone in the endoplasmic reticulum. hydroxy-delta-5-steroid dehydrogenase, 3 beta- and steroid delta-isomerase 7, encoded by 101502.1.
- MMo2 + MMh + MMnadph + MMxol24oh -> MMh2o + MMnadp + MMxoltri24 in the endoplasmic reticulum. oxysterol 7-alpha-hydroxylase, encoded by 56050.1.
- MMo2 + MMh + MMnadph + MMchsterol -> MMh2o + MMnadp + MMxol24oh in the endoplasmic reticulum. cytochrome P450, family 46, subfamily A, polypeptide 1, encoded by 13116.1.
- MMo2 + MMh + MMnadph + MMchsterol -> MMh2o + MMnadp + MMxol7a in the endoplasmic reticulum. cytochrome P450, family 7, subfamily A, polypeptide 1, encoded by 13122.1.
- MMnad + MMxol7a -> MMh + MMnadh + MMxol7aone in the endoplasmic reticulum. hydroxy-delta-5-steroid dehydrogenase, 3 beta- and steroid delta-isomerase 7, encoded by 101502.1.
- MMo2 + MMh + MMnadph + MMxol25oh -> MMh2o + MMnadp + MMxoltri25 in the endoplasmic reticulum. oxysterol 7alpha-hydroxylase, encoded by 13123.1.
- MMo2 + MMh + MMnadph + MMxol27oh -> MMh2o + MMnadp + MMxoltri27 in the endoplasmic reticulum. oxysterol 7alpha-hydroxylase, encoded by 13123.1.
- MMo2 + MMh + MMnadph + MMxol7aone -> MMh2o + MMnadp + MMxoldiolone in the endoplasmic reticulum. sterol 12-alpha-hydroxylase, encoded by 13124.1.
- MMo2 + MMh + MMnadh + MMxol7aone -> MMh2o + MMnad + MMxoldiolone in the endoplasmic reticulum. sterol 12-alpha-hydroxylase (nadh), encoded by 13124.1.
- MMh + MMnadph + MMo2 + MMxoltriol -> MMh2o + MMnadp + MMxoltetrol in the mitochondrion. 5-beta-cholestane-3-alpha,7-alpha,12-alpha-triol 27-hydroxylase, encoded by 104086.1.
- MMnadp + MMxoltetrol -> MMh + MMnadph + MMthcholst in the mitochondrion. 5-beta-cholestane-3-alpha,7-alpha,12-alpha-triol 27-hydroxylase, encoded by 104086.1.
- MMh + MMnadph + MMo2 + MMxol7ah2 -> MMh2o + MMnadp + MMxol7ah3 in the mitochondrion. 5-beta-cytochrome P450, family 27, subfamily A, polypeptide 1, encoded by 104086.1.
- MMh + MMnadph + MMo2 + MMxol7ah3 -> 2 MMh2o + MMnadp + MMxol7ah2al in the mitochondrion. 5-beta-cytochrome P450, family 27, subfamily A, polypeptide 1, encoded by 104086.1.
- MMnadph + MMo2 + MMxol7ah2al -> MMh2o + MMnadp + MMdhcholestanate in the mitochondrion. Cytochrome P450 27, encoded by 104086.1.
- MMh + MMnadph + MMo2 + MMchsterol -> MMh2o + MMnadp + MMxol27oh in the mitochondrion. Cytochrome P450 27, encoded by 104086.1.
- MMnadph + MMo2 + MMthcholst -> MMh2o + MMnadp + MMthcholstoic in the mitochondrion. 5-beta-cholestane-3-alpha,7-alpha,12-alpha-triol 27-hydroxylase, encoded by 104086.1.